One subsystem of 2702.441 (emmamglass/bacterialvaginosis_interactions), a genome-scale metabolic model of Gardnerella vaginalis: 7 reactions and 6 genes.
The model file names no subsystems; reactions are grouped by the subsystem or pathway that their identifiers have in BiGG, VMH, KEGG or MetaCyc, so a group may be only a fragment of its pathway.
The model names genes by KEGG entries, such as gvg:HMPREF0421_20811. These are probably homologs, not this organism's own genes.

- 1,2-diacyl-sn-glycerol 3-phosphate + CTP ⇌ CDP-diacylglycerol + PPi in the cytosol. CTP:phosphatidate cytidyltransferase (EC 2.7.7.41), encoded by gvg:HMPREF0421_20811.
- Glycerol-3-phosphate + CDP-diacylglycerol ⇌ Phosphatidylglycerophosphate + CMP + H+ in the cytosol. CDPdiacylglycerol:sn-glycerol-3-phosphate 3-phosphatidyltransferase (EC 2.7.8.5), encoded by gvg:HMPREF0421_20860 or gvg:HMPREF0421_20870.
- Phosphatidylglycerol + CDP-diacylglycerol ⇌ Cardiolipin + CMP + H+ in the cytosol. Cdp-Diacylglycerol:Phosphatidylglycerol 3-Phosphatidyltransferase (EC 2.7.8.-), encoded by gvg:HMPREF0421_20814.
- ps_BS + H+ ⇌ Phosphatidylethanolamine + CO2 in the cytosol. Phsophatidyl-L-serine carboxy-lyase (EC 4.1.1.65), encoded by tts:Ththe16_1193.
- NAD + Glycerol-3-phosphate ⇌ NADH + H+ + Glycerone-phosphate in the cytosol. 1.1.1.8-RXN (EC 1.1.1.94), encoded by gvh:HMPREF9231_1244.
- NADP + Glycerol-3-phosphate ⇌ NADPH + H+ + Glycerone-phosphate in the cytosol. Glycerol-3-Phosphate Dehydrogenase (Nad(P)+)-(Nadp) (EC 1.1.1.94), encoded by gvh:HMPREF9231_1244.
- CTP + Glycerol-3-phosphate ⇌ PPi + CDPglycerol in the cytosol. CTP:sn-glycerol-3-phosphate cytidylyltransferase (EC 2.7.7.39), no gene assigned.

Subsystem: Glycerophospholipid metabolism